Organism: Saccharomyces cerevisiae S288C
Source: YMDB

## Reactions of these enzymes among the pathway's metabolites
1. PA(14:0/14:0) + hydron + Cytidine triphosphate => Pyrophosphate + CDP-DG(14:0/14:0); enzyme: Phosphatidate cytidylyltransferase (CDS1), Phosphatidate cytidylyltransferase, mitochondrial (TAM41)
2. CDP-DG(14:0/14:0) + Glycerol 3-phosphate => PGP(14:0/14:0) + hydron + Cytidine monophosphate; enzyme: CDP-diacylglycerol--glycerol-3-phosphate 3-phosphatidyltransferase (PGS1)
3. PGP(14:0/14:0) + water => phosphate + PG(14:0/14:0); enzyme: Phosphatidylglycerophosphatase GEP4, mitochondrial (GEP4)
4. PG(14:0/14:0) + CDP-DG(18:1(11Z)/22:1(9Z)) => Cytidine monophosphate + Hydrogen Ion + CL(14:0/14:0/18:1(11Z)/22:1(9Z)); enzyme: Cardiolipin synthase (CRD1)
5. CL(14:0/14:0/18:1(11Z)/22:1(9Z)) => 1-MLCL(0:0/16:0/16:0/16:0); enzyme: Cld1p (N1P9W4)
6. 2-MLCL(16:0/16:0/16:0/0:0) => CL(14:0/14:0/18:1(11Z)/22:1(9Z)); enzyme: Taz1p (N1NWI7)

## Proteins
Probable 1-acyl-sn-glycerol-3-phosphate acyltransferase (SLC1, YDL052C, P33333); Glycerol-3-phosphate O-acyltransferase 1 (GPT1, YBL011W, P32784); Glycerol-3-phosphate O-acyltransferase 2 (GPT2, YKR067W, P36148); Lysophospholipid acyltransferase (ALE1, YOR175C, Q08548); CDP-diacylglycerol--glycerol-3-phosphate 3-phosphatidyltransferase (PGS1, YCL004W, P25578); Phosphatidate cytidylyltransferase (CDS1, YBR029C, P38221); Cardiolipin synthase (CRD1, YDL142C, Q07560); Lipase 5 (TGL5, YOR081C, Q12043); Lipase 4 (TGL4, YKR089C, P36165); Phosphatidylglycerophosphatase GEP4, mitochondrial (GEP4, YHR100C, P38812); Taz1p (N1NWI7); Cld1p (N1P9W4); Mitochondrial distribution and morphology protein 35 (MDM35, YKL053C-A, O60200); Mitochondrial distribution and morphology protein 10 (MDM10, YAL010C, P18409); Maintenance of mitochondrial morphology protein 1 (MMM1, YLL006W, P41800); Mitochondrial distribution and morphology protein 34 (MDM34, YGL219C, P53083); Phosphatidate cytidylyltransferase, mitochondrial (TAM41, YGR046W, P53230); Protein UPS1, mitochondrial (UPS1, YLR193C, Q05776); Lysophosphatidic acid:oleoyl-CoA acyltransferase 1 (LOA1, YPR139C, Q06508); Mitochondrial distribution and morphology protein 12 (MDM12, YOL009C, Q92328)

## Metabolites
Coenzyme A; Glycerol 3-phosphate; Pyrophosphate; LPA(16:0/0:0); Cytidine triphosphate; Palmityl-CoA; Dihydroxyacetone phosphate; Cytidine monophosphate; NADPH; NADP; hexadec-2-enoyl-CoA; palmitoyl-CoA; hydron; water; phosphate; PA(16:0/16:1(9Z)); CL(14:0/14:0/18:1(11Z)/22:1(9Z)); 1-MLCL(0:0/16:0/16:0/16:0); 2-MLCL(16:0/16:0/16:0/0:0); CDP-DG(14:0/14:0); CDP-DG(18:1(11Z)/22:1(9Z)); PA(14:0/14:0); PG(14:0/14:0); Glycerone phosphate; PGP(14:0/14:0)

Pathway: Cardiolipin Biosynthesis CL(14:0/14:0/18:1(11Z)/22:1(9Z)) (PW008229)